One subsystem of Gut microbiome atlas model msp_0244, a genome-scale metabolic model of [Ruminococcus] sp. CAG:60 / Blautia sp. 2789STDY5608836 (metagenomic species pangenome msp_0244): 6 reactions.
The model file names no subsystems; reactions are grouped by the subsystem or pathway that their identifiers have in BiGG, VMH, KEGG or MetaCyc, so a group may be only a fragment of its pathway.

1. Hydrogen:(acceptor) oxidoreductase, EC 1.12.98.1
   Coenzyme F420 + H2 => Reduced coenzyme F420  (cytosol)

2. rxn07849, EC 1.2.99.5
   H2O + Formylmethanofuran <=> Formate + Methanofuran  (cytosol)

3. Formate:NADP+ oxidoreductase, EC 1.2.1.43
   NADP + Formate => NADPH + CO2  (cytosol)

4. ATP:D-fructose-6-phosphate 1-phosphotransferase, EC 2.7.1.11
   ATP + D-fructose-6-phosphate => ADP + D-fructose-1,6-bisphosphate  (cytosol)

5. D-Fructose-1,6-bisphosphate 1-phosphohydrolase, EC 3.1.3.11
   H2O + D-fructose-1,6-bisphosphate => Phosphate + H+ + D-fructose-6-phosphate  (cytosol)

6. D-Fructose-1,6-bisphosphate D-glyceraldehyde-3-phosphate-lyase, EC 4.1.2.13
   D-fructose-1,6-bisphosphate <=> Glycerone-phosphate + Glyceraldehyde3-phosphate  (cytosol)

Subsystem: Methane metabolism